De Novo Triacylglycerol Biosynthesis TG(i-22:0/i-17:0/i-24:0) (SMP0042274, PW043178)

Organism: Homo sapiens
Category: Metabolite Pathway / Metabolic

Summary:
A triglyceride (TG, triacylglycerol, TAG, or triacylglyceride) is an ester derived from glycerol and three fatty acids. Triglycerides are the main constituents of body fat in humans and other animals, as well as vegetable fat. They are also present in the blood to enable the bidirectional transference of adipose fat and blood glucose from the liver, and are a major component of human skin oils. (Wikipedia) De novo biosynthesis of triglycerides is also known as the phosphatidic acid pathway, and it is mainly associated with the liver and adipose tissue. All membrane-localized enzymes are coloured dark green in the image. First, dihydroxyacetone phosphate (or glycerone phosphate) from glycolysis is used by the cytosolic enzyme glycerol-3-phosphate dehydrogenase [NAD(+)] to synthesize sn-glycerol 3-phosphate. Second, the mitochondrial outer membrane enzyme glycerol-3-phosphate acyltransferase esterifies an acyl-group to the sn-1 position of sn-glycerol 3-phosphate to form 1-acyl-sn-glycerol 3-phosphate (lysophosphatidic acid or LPA). The next three steps are localized to the endoplasmic reticulum membrane. The enzyme 1-acyl-sn-glycerol-3-phosphate acyltransferase converts LPA into phosphatidic acid (1,2-diacyl-sn-glycerol 3-phosphate) by esterifying an acyl-group to the sn-2 position of the glycerol backbone. Next, magnesium-dependent phosphatidate phosphatase catalyzes the conversion of phosphatidic acid into diacylglycerol. Last, the enzyme diacylglycerol O-acyltransferase synthesizes triacylglycerol from diacylglycerol and a fatty acyl-CoA.

Reactions:
1. NADH + Dihydroxyacetone phosphate + Hydrogen Ion => NAD + Glycerol 3-phosphate; enzyme: Glycerol-3-phosphate dehydrogenase [NAD(+)], cytoplasmic (GPD1)
2. Isodocosanoyl-CoA + Glycerol 3-phosphate => Coenzyme A + LPA(i-22:0/0:0); enzyme: Glycerol-3-phosphate acyltransferase 1, mitochondrial (GPAM)
3. LPA(i-22:0/0:0) + Isoheptadecanoyl-CoA => Coenzyme A + PA(i-22:0/i-17:0); enzyme: 1-acyl-sn-glycerol-3-phosphate acyltransferase alpha (AGPAT1)
4. Water + PA(i-22:0/i-17:0) => DG(i-22:0/i-17:0/0:0) + Phosphate; enzyme: Phosphatidate phosphatase LPIN1 (LPIN1)
5. Isotetracosanoyl-CoA + DG(i-22:0/i-17:0/0:0) => Coenzyme A + TG(i-22:0/i-17:0/i-24:0); enzyme: Diacylglycerol O-acyltransferase 1 (DGAT1)

Linked pathways:
Glycolysis via Dihydroxyacetone phosphate

Proteins:
Glycerol-3-phosphate acyltransferase 1, mitochondrial (GPAM, Q9HCL2); Glycerol-3-phosphate dehydrogenase [NAD(+)], cytoplasmic (GPD1, P21695); 1-acyl-sn-glycerol-3-phosphate acyltransferase alpha (AGPAT1, Q99943); Diacylglycerol O-acyltransferase 1 (DGAT1, O75907); Phosphatidate phosphatase LPIN1 (LPIN1, Q14693)

Metabolites:
Coenzyme A; DG(i-22:0/i-17:0/0:0); Dihydroxyacetone phosphate; Glycerol 3-phosphate; Hydrogen Ion; Isodocosanoyl-CoA; Isoheptadecanoyl-CoA; Isotetracosanoyl-CoA; LPA(i-22:0/0:0); NAD; NADH; PA(i-22:0/i-17:0); Phosphate; TG(i-22:0/i-17:0/i-24:0); Water

References:
PMID 18238778, PMID 21873652, PMID 16214399, PMID 8944226, PMID 24549054, PMID 7772607, PMID 14702039, PMID 17974005